Neisseria gonorrhoeae FA 1090 SEED model (ModelSEED/ProjectNotebooks): Histidine Biosynthesis
Organism: Neisseria gonorrhoeae FA 1090
9 reactions and 10 genes.

1. 5-Amino-2-oxopentanoate:2-oxoglutarate aminotransferase (rxn02320), EC 2.6.1.9
   2-Oxoglutarate + L-histidinol-phosphate ⇌ L-Glutamate + imidazole acetol-phosphate  (cytosol)
   Genes: peg.1303

2. L-Histidinol-phosphate phosphohydrolase (rxn02160), EC 3.1.3.15
   H2O + L-histidinol-phosphate → Phosphate + H+ + L-Histidinol  (cytosol)
   Genes: peg.1995

3. L-Histidinol:NAD+ oxidoreductase (rxn02159), EC 1.1.1.23
   NAD + L-Histidinol ⇌ NADH + H+ + L-Histidinal  (cytosol)
   Genes: peg.1302

4. L-Histidinal:NAD+ oxidoreductase (rxn00863), EC 1.1.1.23
   H2O + NAD + L-Histidinal ⇌ NADH + 2 H+ + L-Histidine  (cytosol)
   Genes: peg.1302

5. 1-(5-Phospho-D-ribosyl)-ATP:pyrophosphate phosphoribosyl-transferase (rxn00789), EC 2.4.2.17
   ATP + PRPP → PPi + Phosphoribosyl-ATP  (cytosol)
   Genes: peg.1300 and peg.791

6. Phosphoribosyl-ATP pyrophosphohydrolase (rxn02834), EC 3.6.1.31
   H2O + Phosphoribosyl-ATP → PPi + Phosphoribosyl-AMP  (cytosol)
   Genes: peg.141 and peg.210

7. 1-(5-phospho-D-ribosyl)-AMP 1,6-hydrolase (rxn02835), EC 3.5.4.19
   H2O + Phosphoribosyl-AMP ⇌ phosphoribosylformiminoaicar-phosphate  (cytosol)
   Genes: peg.141 and peg.210

8. Imidazole-glycerol-3-phosphate synthase (rxn03135), EC 2.4.2.-
   L-Glutamine + phosphoribulosylformimino-AICAR-phosphate → L-Glutamate + H+ + D-erythro-imidazol-glycerol-phosphate + AICAR  (cytosol)
   Genes: peg.211 and peg.252

9. D-erythro-1-(Imidazol-4-yl)glycerol 3-phosphate hydro-lyase (rxn02473), EC 4.2.1.19
   D-erythro-imidazol-glycerol-phosphate → H2O + imidazole acetol-phosphate  (cytosol)
   Genes: peg.1304

Genes: peg.1303, peg.1995, peg.1302, peg.1300, peg.791, peg.141, peg.210, peg.1304, peg.211, peg.252